One subsystem of EMBL GEMs Corynebacterium accolens ATCC 49725, a genome-scale metabolic model of Corynebacterium accolens ATCC 49725: 9 reactions and 10 genes.
The model file names no subsystems; reactions are grouped by the subsystem or pathway that their identifiers have in BiGG, VMH, KEGG or MetaCyc, so a group may be only a fragment of its pathway.

- CoA + S Succinyldihydrolipoamide → Succinyl-CoA + Dihydrolipoamide in the cytosol. Oxoglutarate dehydrogenase (dihydrolipoamide S-succinyltransferase) (EC 2.3.1.61), encoded by WP_005278312.1.
- Fumarate + H2O ⇌ L-Malate in the cytosol. Fumarase (EC 4.2.1.2), encoded by CACC_RS04490 [WP_005280048_1].
- L-Malate + NAD+ ⇌ H+ + NADH + Oxaloacetate in the cytosol. Malate dehydrogenase (EC 1.1.1.37), encoded by CACC_RS09100 [WP_005277917_1] or WP_005278168.1.
- Acetyl-CoA + H2O + Oxaloacetate → Citrate + CoA + H+ in the cytosol. Citrate synthase (EC 2.3.3.3), encoded by CACC_RS02865 [WP_005277363_1] or CACC_RS03710 [WP_005279842_1].
- Citrate ⇌ Isocitrate in the cytosol. Aconitase (EC 4.2.1.3), encoded by WP_005279160.1.
- Isocitrate + NADP+ ⇌ 2-Oxoglutarate + CO2 + NADPH in the cytosol. Isocitrate dehydrogenase (NADP) (EC 1.1.1.42), encoded by CACC_RS02755 [WP_005277306_1].
- 2-Oxoglutarate + H+ → CO2 + Succinic semialdehyde in the cytosol. 2 oxoglutarate decarboxylase (EC 4.1.1.71), encoded by WP_005280124.1.
- L-Malate + Ubiquinone-8 → Oxaloacetate + Ubiquinol-8 in the cytosol. Malate dehydrogenase (ubiquinone 8 as acceptor), encoded by mqo [WP_005278731_1].
- L-Malate + Menaquinone 8 → Menaquinol 8 + Oxaloacetate in the cytosol. Malate dehydrogenase (menaquinone 8 as acceptor), encoded by mqo [WP_005278731_1].

Genes: WP_005279160.1, WP_005278312.1, CACC_RS02865, CACC_RS03710, CACC_RS04490, CACC_RS02755, CACC_RS09100, WP_005278168.1, mqo, WP_005280124.1

Subsystem: Citric Acid Cycle